# Microbial metabolism in diverse environments - Rickettsia rickettsii Sheila Smith
KEGG pathway rri01120
Organism: Rickettsia rickettsii Sheila Smith (Prokaryotes > Bacteria > Alphaproteobacteria > Rickettsia)
The steps and any description are KEGG's general ones. This genome's genes are matched to them by orthology.
Class: Pathway map

CAM (Crassulacean acid metabolism), light (module M00169, complete in this genome):
1. (S)-Malate <=> Pyruvate + CO2. (S)-Malate + NADP+ <=> Pyruvate + CO2 + NADPH + H+ (R00216, EC 1.1.1.40). Catalysed by malate dehydrogenase (oxaloacetate-decarboxylating)(NADP+): A1G_02875.
2. Pyruvate <=> Phosphoenolpyruvate. ATP + Pyruvate + Orthophosphate <=> AMP + Phosphoenolpyruvate + Diphosphate (R00206, EC 2.7.9.1). Catalysed by pyruvate, orthophosphate dikinase: A1G_03840.

Reductive citrate cycle (Arnon-Buchanan cycle) (module M00173, partly present):
1. Acetyl-CoA <=> Pyruvate. Reaction R01196 or R10866. No gene is listed for this step.
2. Pyruvate <=> Phosphoenolpyruvate. Reaction R00206 (A1G_03840), as in step 2 of module M00169.
3. Phosphoenolpyruvate <=> Oxaloacetate. Reaction R00345. No gene is listed for this step.
4. Oxaloacetate <=> (S)-Malate. (S)-Malate + NAD+ <=> Oxaloacetate + NADH + H+ (R00342, EC 1.1.1.37). Catalysed by malate dehydrogenase: A1G_02950.
5. (S)-Malate <=> Fumarate. (S)-Malate <=> Fumarate + H2O (R01082, EC 4.2.1.2). Catalysed by fumarate hydratase, class II: fumC (A1G_05585).
6. Fumarate <=> Succinate. Quinone + Succinate <=> Hydroquinone + Fumarate (R02164, EC 1.3.5.1). Catalysed by succinate dehydrogenase flavoprotein subunit: sdhA (A1G_00980); succinate dehydrogenase iron-sulfur subunit: sdhB (A1G_00440); succinate dehydrogenase cytochrome b subunit: A1G_00965; succinate dehydrogenase membrane anchor subunit: A1G_00975.
7. Succinate <=> Succinyl-CoA. ATP + Succinate + CoA <=> ADP + Orthophosphate + Succinyl-CoA (R00405, EC 6.2.1.5). Catalysed by succinyl-CoA synthetase alpha subunit: A1G_03360; succinyl-CoA synthetase beta subunit: sucC (A1G_03365).
8. Succinyl-CoA <=> 2-Oxoglutarate. Reaction R01197. No gene is listed for this step.
9. 2-Oxoglutarate <=> Isocitrate. Isocitrate + NADP+ <=> 2-Oxoglutarate + CO2 + NADPH + H+ (R00267, EC 1.1.1.42). Catalysed by isocitrate dehydrogenase: A1G_02020.
10. Isocitrate <=> cis-Aconitate. Isocitrate <=> cis-Aconitate + H2O (R01900, EC 4.2.1.3). Catalysed by aconitate hydratase: A1G_06750.
11. cis-Aconitate <=> Citrate. Citrate <=> cis-Aconitate + H2O (R01325, EC 4.2.1.3). Catalysed by aconitate hydratase: A1G_06750.
12. Citrate <=> (3S)-Citryl-CoA. Reaction R01322. No gene is listed for this step.
13. (3S)-Citryl-CoA <=> Oxaloacetate + Acetyl-CoA. Reaction R00354. No gene is listed for this step.

Further reactions:
  Propanoyl-CoA <=> (S)-Methylmalonyl-CoA. ATP + Propanoyl-CoA + HCO3- <=> ADP + Orthophosphate + (S)-Methylmalonyl-CoA (R01859, EC 6.4.1.3). Catalysed by propionyl-CoA carboxylase alpha subunit: A1G_05265; propionyl-CoA carboxylase beta subunit: A1G_05270.
  Oxaloacetate + Acetyl-CoA <=> Citrate. Citrate + CoA <=> Acetyl-CoA + H2O + Oxaloacetate (R00351, EC 2.3.3.1). Catalysed by citrate synthase: gltA (A1G_07170).
  Isocitrate <=> Oxalosuccinate. Isocitrate + NADP+ <=> Oxalosuccinate + NADPH + H+ (R01899, EC 1.1.1.42). Catalysed by isocitrate dehydrogenase: A1G_02020.
  Oxalosuccinate <=> 2-Oxoglutarate. Oxalosuccinate <=> 2-Oxoglutarate + CO2 (R00268, EC 1.1.1.42). Catalysed by isocitrate dehydrogenase: A1G_02020.
  D-Ribose 5-phosphate <=> D-Ribulose 5-phosphate (R01056, EC 5.3.1.6). Catalysed by ribose 5-phosphate isomerase B: A1G_02295.
  5-Oxopentanoate <=> Glutarate. 5-Oxopentanoate + NAD+ + H2O <=> Glutarate + NADH + H+ (R02401, EC 1.2.1.20). Catalysed by succinate-semialdehyde dehydrogenase / glutarate-semialdehyde dehydrogenase: A1G_03490.
  Glycine <=> L-Serine. 5,10-Methylenetetrahydrofolate + Glycine + H2O <=> Tetrahydrofolate + L-Serine (R00945, EC 2.1.2.1). Catalysed by glycine hydroxymethyltransferase: glyA (A1G_06305).
  10-Formyltetrahydrofolate <=> 5,10-Methenyltetrahydrofolate. 5,10-Methenyltetrahydrofolate + H2O <=> 10-Formyltetrahydrofolate + H+ (R01655, EC 3.5.4.9). Catalysed by methylenetetrahydrofolate dehydrogenase (NADP+) / methenyltetrahydrofolate cyclohydrolase: A1G_03600.
  5,10-Methenyltetrahydrofolate <=> 5,10-Methylenetetrahydrofolate. 5,10-Methylenetetrahydrofolate + NADP+ <=> 5,10-Methenyltetrahydrofolate + NADPH (R01220, EC 1.5.1.5). Catalysed by methylenetetrahydrofolate dehydrogenase (NADP+) / methenyltetrahydrofolate cyclohydrolase: A1G_03600.
  (2R)-3-Sulfolactate <=> 3-Sulfopyruvate. (2R)-3-Sulfolactate + NAD+ <=> 3-Sulfopyruvate + NADH + H+ (R07136, EC 1.1.1.37). Catalysed by malate dehydrogenase: A1G_02950.
  L-Aspartate <=> 4-Phospho-L-aspartate. ATP + L-Aspartate <=> ADP + 4-Phospho-L-aspartate (R00480, EC 2.7.2.4). Catalysed by aspartate kinase: A1G_06400.
  4-Phospho-L-aspartate <=> L-Aspartate 4-semialdehyde. L-Aspartate 4-semialdehyde + Orthophosphate + NADP+ <=> 4-Phospho-L-aspartate + NADPH + H+ (R02291, EC 1.2.1.11). Catalysed by aspartate-semialdehyde dehydrogenase: A1G_02440.
  (Z)-But-2-ene-1,2,3-tricarboxylate <=> (2S,3R)-3-Hydroxybutane-1,2,3-tricarboxylate. (2S,3R)-3-Hydroxybutane-1,2,3-tricarboxylate <=> (Z)-But-2-ene-1,2,3-tricarboxylate + H2O (R04425, EC 4.2.1.99). Catalysed by aconitate hydratase A / 2-methylisocitrate dehydratase: A1G_06750.
  Pyruvate <=> Acetyl-CoA. Pyruvate + CoA + NAD+ <=> Acetyl-CoA + CO2 + NADH + H+ (R00209, EC 1.2.1.104). Catalysed by pyruvate dehydrogenase E1 component subunit alpha: A1G_01985; pyruvate dehydrogenase E1 component subunit beta: A1G_01990; dihydrolipoyl dehydrogenase: A1G_04340, A1G_06780; pyruvate dehydrogenase E2 component (dihydrolipoyllysine-residue acetyltransferase): A1G_03935.
  Succinate semialdehyde <=> Succinate. Succinate semialdehyde + NAD+ + H2O <=> Succinate + NADH + H+ (R00713, EC 1.2.1.16). Catalysed by succinate-semialdehyde dehydrogenase / glutarate-semialdehyde dehydrogenase: A1G_03490.
  Succinate semialdehyde <=> Succinate. Succinate semialdehyde + NADP+ + H2O <=> Succinate + NADPH + H+ (R00714, EC 1.2.1.16, 1.2.1.79). Catalysed by succinate-semialdehyde dehydrogenase / glutarate-semialdehyde dehydrogenase: A1G_03490.
  L-Glutamate <=> 2-Oxoglutarate. L-Glutamate + NAD+ + H2O <=> 2-Oxoglutarate + Ammonia + NADH + H+ (R00243, EC 1.4.1.2). Catalysed by glutamate dehydrogenase: A1G_06460.
  2-Oxoglutarate <=> Succinyl-CoA. 2-Oxoglutarate + CoA + NAD+ <=> Succinyl-CoA + CO2 + NADH + H+ (R08549, EC 1.2.1.105). Catalysed by 2-oxoglutarate dehydrogenase E1 component: A1G_01300; dihydrolipoyl dehydrogenase: A1G_04340, A1G_06780; 2-oxoglutarate dehydrogenase E2 component (dihydrolipoamide succinyltransferase): A1G_01290.
  L-Glutamate <=> L-Glutamyl-tRNA(Glu). tRNA(Glu) + L-Glutamate + ATP <=> L-Glutamyl-tRNA(Glu) + Diphosphate + AMP (R05578, EC 6.1.1.17). Catalysed by glutamyl-tRNA synthetase: gltX (A1G_02535), gltX (A1G_05305).
  5-Aminolevulinate <=> Porphobilinogen. 2 5-Aminolevulinate <=> Porphobilinogen + 2 H2O (R00036, EC 4.2.1.24). Catalysed by porphobilinogen synthase: A1G_04490.
  Porphobilinogen <=> Hydroxymethylbilane. 4 Porphobilinogen + H2O <=> Hydroxymethylbilane + 4 Ammonia (R00084, EC 2.5.1.61). Catalysed by hydroxymethylbilane synthase: hemC (A1G_04275).
  L-Serine <=> 5,10-Methylenetetrahydromethanopterin. L-Serine + 5,6,7,8-Tetrahydromethanopterin <=> 5,10-Methylenetetrahydromethanopterin + Glycine + H2O (R09099, EC 2.1.2.1). Catalysed by glycine hydroxymethyltransferase: glyA.
  4-Hydroxybenzoate <=> Phenol. 4-Hydroxybenzoate <=> Phenol + CO2 (R01238, EC 4.1.1.61). Catalysed by flavin prenyltransferase: A1G_04515.
  L-Aspartate 4-semialdehyde <=> (2S,4S)-4-Hydroxy-2,3,4,5-tetrahydrodipicolinate. L-Aspartate 4-semialdehyde + Pyruvate <=> (2S,4S)-4-Hydroxy-2,3,4,5-tetrahydrodipicolinate + H2O (R10147, EC 4.3.3.7). Catalysed by 4-hydroxy-tetrahydrodipicolinate synthase: A1G_03345.
  Ammonia <=> L-Glutamine. ATP + L-Glutamate + Ammonia <=> ADP + Orthophosphate + L-Glutamine (R00253, EC 6.3.1.2). Catalysed by glutamine synthetase: A1G_03805.
  3'-Phosphoadenylyl sulfate <=> Adenylyl sulfate. 3'-Phosphoadenylyl sulfate + H2O <=> Adenylyl sulfate + Orthophosphate (R00508, EC 3.1.3.7). Catalysed by 3'(2'), 5'-bisphosphate nucleotidase: A1G_02285.
  UDP-glucose <=> UDP-glucuronate. UDP-glucose + H2O + 2 NAD+ <=> UDP-glucuronate + 2 NADH + 2 H+ (R00286, EC 1.1.1.22). Catalysed by UDPglucose 6-dehydrogenase: A1G_06645.
  N-Succinyl-LL-2,6-diaminoheptanedioate <=> LL-2,6-Diaminoheptanedioate. N-Succinyl-LL-2,6-diaminoheptanedioate + H2O <=> Succinate + LL-2,6-Diaminoheptanedioate (R02734, EC 3.5.1.18). Catalysed by succinyl-diaminopimelate desuccinylase: A1G_07400.
  LL-2,6-Diaminoheptanedioate <=> meso-2,6-Diaminoheptanedioate (R02735, EC 5.1.1.7). Catalysed by diaminopimelate epimerase: dapF (A1G_03270).
  D-Allose 6-phosphate <=> D-Allulose 6-phosphate (R09030, EC 5.3.1.6). Catalysed by ribose 5-phosphate isomerase B: A1G_02295.
  2,3,4,5-Tetrahydrodipicolinate <=> (2S,4S)-4-Hydroxy-2,3,4,5-tetrahydrodipicolinate. 2,3,4,5-Tetrahydrodipicolinate + NAD+ + H2O <=> (2S,4S)-4-Hydroxy-2,3,4,5-tetrahydrodipicolinate + NADH + H+ (R04198, EC 1.17.1.8). Catalysed by 4-hydroxy-tetrahydrodipicolinate reductase: A1G_01080.
  2,3,4,5-Tetrahydrodipicolinate <=> (2S,4S)-4-Hydroxy-2,3,4,5-tetrahydrodipicolinate. 2,3,4,5-Tetrahydrodipicolinate + NADP+ + H2O <=> (2S,4S)-4-Hydroxy-2,3,4,5-tetrahydrodipicolinate + NADPH + H+ (R04199, EC 1.17.1.8). Catalysed by 4-hydroxy-tetrahydrodipicolinate reductase: A1G_01080.
  2,3,4,5-Tetrahydrodipicolinate <=> N-Succinyl-2-L-amino-6-oxoheptanedioate. Succinyl-CoA + 2,3,4,5-Tetrahydrodipicolinate + H2O <=> CoA + N-Succinyl-2-L-amino-6-oxoheptanedioate (R04365, EC 2.3.1.117). Catalysed by 2,3,4,5-tetrahydropyridine-2,6-dicarboxylate N-succinyltransferase: dapD (A1G_01390).

Other genes on the map:
  A1G_01495: ferredoxin [K04755]

Modules complete in this genome:
  CAM (Crassulacean acid metabolism), light (M00169)
